# Metabolic pathways - Arsenicicoccus sp. oral taxon 190 (part 6 of 7)
KEGG pathway ars01100
Organism: Arsenicicoccus sp. oral taxon 190 (Prokaryotes > Bacteria > Actinomycetota > Arsenicicoccus)
The steps and any description are KEGG's general ones. This genome's genes are matched to them by orthology.

Further reactions:
  1-(5'-Phosphoribosyl)-5-amino-4-imidazolecarboxamide <=> 5-Amino-4-imidazolecarboxyamide. 1-(5'-Phosphoribosyl)-5-amino-4-imidazolecarboxamide + Diphosphate <=> 5-Amino-4-imidazolecarboxyamide + 5-Phospho-alpha-D-ribose 1-diphosphate (R04378, EC 2.4.2.7). Catalysed by adenine phosphoribosyltransferase: ADJ73_11920.
  Hypoxanthine <=> Deoxyinosine. Deoxyinosine + Orthophosphate <=> Hypoxanthine + 2-Deoxy-D-ribose 1-phosphate (R02748, EC 2.4.2.1). Catalysed by purine-nucleoside phosphorylase: ADJ73_16125.
  IMP <=> Hypoxanthine. IMP + Diphosphate <=> Hypoxanthine + 5-Phospho-alpha-D-ribose 1-diphosphate (R01132, EC 2.4.2.8). Catalysed by hypoxanthine phosphoribosyltransferase: ADJ73_07310.
  IMP <=> GMP. IMP + Ammonia + NADP+ <=> GMP + NADPH + H+ (R01134, EC 1.7.1.7). Catalysed by GMP reductase: ADJ73_12875.
  3-Methyl-2-oxobutanoic acid <=> L-Valine. L-Valine + H2O + NAD+ <=> 3-Methyl-2-oxobutanoic acid + Ammonia + NADH + H+ (R01434, EC 1.4.1.9). Catalysed by leucine dehydrogenase: ADJ73_06585.
  3-Methyl-2-oxobutanoic acid <=> [Dihydrolipoyllysine-residue (2-methylpropanoyl)transferase] S-(2-methylpropanoyl)dihydrolipoyllysine. 3-Methyl-2-oxobutanoic acid + Enzyme N6-(lipoyl)lysine <=> [Dihydrolipoyllysine-residue (2-methylpropanoyl)transferase] S-(2-methylpropanoyl)dihydrolipoyllysine + CO2 (R01701, EC 1.2.4.4). Catalysed by 2-oxoisovalerate dehydrogenase E1 component subunit alpha: ADJ73_03280, ADJ73_08260; 2-oxoisovalerate dehydrogenase E1 component subunit beta: ADJ73_03275, ADJ73_08265.
  2-Oxobutanoate <=> 2-(alpha-Hydroxypropyl)thiamine diphosphate. 2-Oxobutanoate + Thiamin diphosphate <=> 2-(alpha-Hydroxypropyl)thiamine diphosphate + CO2 (R10996, EC 1.2.4.4). Catalysed by 2-oxoisovalerate dehydrogenase E1 component subunit alpha: ADJ73_03280, ADJ73_08260; 2-oxoisovalerate dehydrogenase E1 component subunit beta: ADJ73_03275, ADJ73_08265.
  2-(alpha-Hydroxypropyl)thiamine diphosphate <=> Enzyme N6-(S-propyldihydrolipoyl)lysine. 2-(alpha-Hydroxypropyl)thiamine diphosphate + Enzyme N6-(lipoyl)lysine <=> Enzyme N6-(S-propyldihydrolipoyl)lysine + Thiamin diphosphate (R10997, EC 1.2.4.4). Catalysed by 2-oxoisovalerate dehydrogenase E1 component subunit alpha: ADJ73_03280, ADJ73_08260; 2-oxoisovalerate dehydrogenase E1 component subunit beta: ADJ73_03275, ADJ73_08265.
  (S)-3-Methyl-2-oxopentanoic acid <=> L-Isoleucine. L-Isoleucine + NAD+ + H2O <=> (S)-3-Methyl-2-oxopentanoic acid + Ammonia + NADH + H+ (R02196, EC 1.4.1.9). Catalysed by leucine dehydrogenase: ADJ73_06585.
  (S)-3-Methyl-2-oxopentanoic acid <=> [Dihydrolipoyllysine-residue (2-methylpropanoyl)transferase] S-(2-methylbutanoyl)dihydrolipoyllysine. (S)-3-Methyl-2-oxopentanoic acid + Enzyme N6-(lipoyl)lysine <=> [Dihydrolipoyllysine-residue (2-methylpropanoyl)transferase] S-(2-methylbutanoyl)dihydrolipoyllysine + CO2 (R04225, EC 1.2.4.4). Catalysed by 2-oxoisovalerate dehydrogenase E1 component subunit alpha: ADJ73_03280, ADJ73_08260; 2-oxoisovalerate dehydrogenase E1 component subunit beta: ADJ73_03275, ADJ73_08265.
  (S)-2-Methylbutanoyl-CoA <=> [Dihydrolipoyllysine-residue (2-methylpropanoyl)transferase] S-(2-methylbutanoyl)dihydrolipoyllysine. (S)-2-Methylbutanoyl-CoA + Enzyme N6-(dihydrolipoyl)lysine <=> CoA + [Dihydrolipoyllysine-residue (2-methylpropanoyl)transferase] S-(2-methylbutanoyl)dihydrolipoyllysine (R03174, EC 2.3.1.168). Catalysed by 2-oxoisovalerate dehydrogenase E2 component (dihydrolipoyl transacylase): ADJ73_03270, ADJ73_08270.
  D-Fructose <=> D-Fructose 6-phosphate. ATP + D-Fructose <=> ADP + D-Fructose 6-phosphate (R00760, EC 2.7.1.4). Catalysed by fructokinase: ADJ73_02130, ADJ73_08335.
  D-Fructose 1-phosphate <=> Glycerone phosphate. D-Fructose 1-phosphate <=> Glycerone phosphate + D-Glyceraldehyde (R02568, EC 4.1.2.13). Catalysed by fructose-bisphosphate aldolase, class II: ADJ73_01785.
  D-Fructose 1-phosphate <=> D-Fructose 1,6-bisphosphate. ATP + D-Fructose 1-phosphate <=> ADP + D-Fructose 1,6-bisphosphate (R13203, EC 2.7.1.56). Catalysed by 1-phosphofructokinase: ADJ73_13385.
  D-Fructose <=> D-Fructose 1-phosphate. Protein N(pi)-phospho-L-histidine + D-Fructose <=> Protein histidine + D-Fructose 1-phosphate (R03232, EC 2.7.1.202). Catalysed by fructose PTS system EIIA component: ADJ73_13390; fructose PTS system EIIBC or EIIC component: ADJ73_13395.
  alpha-D-Glucose <=> beta-D-Glucose (R01602, EC 5.1.3.3). Catalysed by aldose 1-epimerase: ADJ73_00890.
  beta-D-Glucose <=> beta-D-Glucose 6-phosphate. ATP + beta-D-Glucose <=> ADP + beta-D-Glucose 6-phosphate (R01600, EC 2.7.1.2). Catalysed by glucokinase: ADJ73_13555, ADJ73_13560.
  beta-D-Glucose <=> beta-D-Glucose 6-phosphate. Polyphosphate + beta-D-Glucose <=> Polyphosphate + beta-D-Glucose 6-phosphate (R02187, EC 2.7.1.63). Catalysed by polyphosphate glucokinase: ADJ73_14015.
  alpha-D-Glucose <=> Dextrin. Dextrin + H2O <=> D-Glucose + Dextrin (R01791, EC 3.2.1.10). Catalysed by oligo-1,6-glucosidase: ADJ73_13005.
  alpha-D-Glucose 6-phosphate <=> alpha-D-Glucose. Protein N(pi)-phospho-L-histidine + D-Glucose <=> Protein histidine + alpha-D-Glucose 6-phosphate (R02738, EC 2.7.1.199). Catalysed by sugar PTS system EIIA component: ADJ73_02275.
  CTP <=> CMP. CTP + H2O <=> CMP + Diphosphate (R00515, EC 3.6.1.-). Catalysed by nucleoside triphosphate pyrophosphatase: ADJ73_16060.
  CMP <=> Cytidine. CMP + H2O <=> Cytidine + Orthophosphate (R00511, EC 3.1.3.5). Catalysed by 5'-nucleotidase: ADJ73_09585; 5'-nucleotidase: ADJ73_06770.
  Cytidine <=> Uridine. Cytidine + H2O <=> Uridine + Ammonia (R01878, EC 3.5.4.5). Catalysed by cytidine deaminase: ADJ73_16245.
  CMP <=> Cytidine. ATP + Cytidine <=> ADP + CMP (R00513, EC 2.7.1.48). Catalysed by uridine kinase: ADJ73_16135.
  CMP <=> Cytidine. UTP + Cytidine <=> UDP + CMP (R00516). Catalysed by uridine kinase: ADJ73_16135.
  CMP <=> Cytidine. GTP + Cytidine <=> GDP + CMP (R00517, EC 2.7.1.48). Catalysed by uridine kinase: ADJ73_16135.
  CMP <=> Cytidine. dATP + Cytidine <=> dADP + CMP (R01548). Catalysed by uridine kinase: ADJ73_16135.
  CMP <=> Cytidine. dGTP + Cytidine <=> dGDP + CMP (R02091). Catalysed by uridine kinase: ADJ73_16135.
  CMP <=> Cytidine. dCTP + Cytidine <=> dCDP + CMP (R02371). Catalysed by uridine kinase: ADJ73_16135.
  CMP <=> Cytidine. dUTP + Cytidine <=> dUDP + CMP (R02372). Catalysed by uridine kinase: ADJ73_16135.
  CDP <=> CMP. ATP + CMP <=> ADP + CDP (R00512, EC 2.7.4.25). Catalysed by CMP/dCMP kinase: ADJ73_12040.
  dCTP <=> dUTP. dCTP + H2O <=> dUTP + Ammonia (R02325, EC 3.5.4.13). Catalysed by dCTP deaminase: ADJ73_03120.
  dUDP <=> dUMP. ATP + dUMP <=> ADP + dUDP (R02098, EC 2.7.4.9). Catalysed by dTMP kinase: ADJ73_07245.
  L-Lysine <=> (3S)-3,6-Diaminohexanoate (R00461, EC 5.4.3.2). Catalysed by lysine 2,3-aminomutase: ADJ73_12525.
  (3S)-3,6-Diaminohexanoate <=> (3S,5S)-3,5-Diaminohexanoate (R03275, EC 5.4.3.3). Catalysed by beta-lysine 5,6-aminomutase alpha subunit: ADJ73_12510; beta-lysine 5,6-aminomutase beta subunit: ADJ73_12505.
  (3S,5S)-3,5-Diaminohexanoate <=> (S)-5-Amino-3-oxohexanoic acid. (3S,5S)-3,5-Diaminohexanoate + H2O + NAD+ <=> (S)-5-Amino-3-oxohexanoic acid + Ammonia + NADH + H+ (R03349, EC 1.4.1.11). Catalysed by L-erythro-3,5-diaminohexanoate dehydrogenase: ADJ73_12520.
  (S)-5-Amino-3-oxohexanoic acid <=> L-3-Aminobutyryl-CoA. (S)-5-Amino-3-oxohexanoic acid + Acetyl-CoA <=> L-3-Aminobutyryl-CoA + Acetoacetate (R10564, EC 2.3.1.247). Catalysed by 3-keto-5-aminohexanoate cleavage enzyme: ADJ73_01305.
  L-3-Aminobutyryl-CoA <=> Crotonoyl-CoA. L-3-Aminobutyryl-CoA <=> Crotonoyl-CoA + Ammonia (R03030, EC 4.3.1.14). Catalysed by 3-aminobutyryl-CoA ammonia-lyase: ADJ73_12500.
  5-Aminopentanoate <=> D-Proline (R02825, EC 1.4.1.12). Catalysed by 2,4-diaminopentanoate dehydrogenase: ADJ73_08360.
  D-Lysine <=> (2R,5S)-2,5-Diaminohexanoate (R02852, EC 5.4.3.3). Catalysed by beta-lysine 5,6-aminomutase alpha subunit: ADJ73_12510; beta-lysine 5,6-aminomutase beta subunit: ADJ73_12505.
  (2R,5S)-2,5-Diaminohexanoate <=> 2-Amino-5-oxohexanoate. (2R,5S)-2,5-Diaminohexanoate + H2O + NAD+ <=> 2-Amino-5-oxohexanoate + Ammonia + NADH + H+ (R04687, EC 1.4.1.12). Catalysed by 2,4-diaminopentanoate dehydrogenase: ADJ73_08360.
  (2R,5S)-2,5-Diaminohexanoate <=> 2-Amino-5-oxohexanoate. (2R,5S)-2,5-Diaminohexanoate + H2O + NADP+ <=> 2-Amino-5-oxohexanoate + Ammonia + NADPH + H+ (R04688, EC 1.4.1.12). Catalysed by 2,4-diaminopentanoate dehydrogenase: ADJ73_08360.
  L-Serine <=> Dehydroalanine. L-Serine <=> Dehydroalanine + H2O (R00590, EC 4.3.1.17). Catalysed by L-serine dehydratase: ADJ73_01650.
  L-Serine <=> 5,10-Methylenetetrahydromethanopterin. L-Serine + 5,6,7,8-Tetrahydromethanopterin <=> 5,10-Methylenetetrahydromethanopterin + Glycine + H2O (R09099, EC 2.1.2.1). Catalysed by glycine hydroxymethyltransferase: ADJ73_15805.
  Uroporphyrinogen I <=> Coproporphyrinogen I. Uroporphyrinogen I <=> Coproporphyrinogen I + 4 CO2 (R04972, EC 4.1.1.37). Catalysed by uroporphyrinogen decarboxylase: ADJ73_13145.
  Protoporphyrin <=> Magnesium protoporphyrin. ATP + Protoporphyrin + Magnesium cation + H2O <=> ADP + Orthophosphate + Magnesium protoporphyrin + 2 H+ (R03877, EC 6.6.1.1). Catalysed by magnesium chelatase subunit D: ADJ73_13735.
  Heme <=> Heme O. Heme + H2O + trans,trans-Farnesyl diphosphate <=> Heme O + Diphosphate (R07411, EC 2.5.1.141). Catalysed by heme o synthase: ADJ73_13105.
  Heme O <=> Heme A. Heme O + H2O + 2 Acceptor <=> Heme A + 2 Reduced acceptor (R07412, EC 1.17.99.9). Catalysed by heme a synthase: ADJ73_13100.
  Hydroxyproline <=> L-1-Pyrroline-3-hydroxy-5-carboxylate. Hydroxyproline + NAD+ <=> L-1-Pyrroline-3-hydroxy-5-carboxylate + NADH + H+ (R03291, EC 1.5.1.2). Catalysed by pyrroline-5-carboxylate reductase: ADJ73_07450.
  Hydroxyproline <=> L-1-Pyrroline-3-hydroxy-5-carboxylate. Hydroxyproline + NADP+ <=> L-1-Pyrroline-3-hydroxy-5-carboxylate + NADPH + H+ (R03293, EC 1.5.1.2). Catalysed by pyrroline-5-carboxylate reductase: ADJ73_07450.
  alpha-D-Ribose 1-phosphate <=> D-Ribose 5-phosphate (R01057, EC 5.4.2.2). Catalysed by phosphoglucomutase: ADJ73_15575.
  UMP <=> UTP. UTP + H2O <=> UMP + Diphosphate (R00662, EC 3.6.1.-). Catalysed by nucleoside triphosphate pyrophosphatase: ADJ73_16060.
  UMP <=> Uridine. UMP + H2O <=> Uridine + Orthophosphate (R00963, EC 3.1.3.5). Catalysed by 5'-nucleotidase: ADJ73_09585; 5'-nucleotidase: ADJ73_06770.
  UMP <=> Uracil. UMP + Diphosphate <=> Uracil + 5-Phospho-alpha-D-ribose 1-diphosphate (R00966, EC 2.4.2.9). Catalysed by uracil phosphoribosyltransferase: ADJ73_02760; pyrimidine operon attenuation protein / uracil phosphoribosyltransferase: ADJ73_11235.
  UMP <=> Uridine. UTP + Uridine <=> UDP + UMP (R00967). Catalysed by uridine kinase: ADJ73_16135.
  UMP <=> Uridine. GTP + Uridine <=> GDP + UMP (R00968, EC 2.7.1.48). Catalysed by uridine kinase: ADJ73_16135.
  UMP <=> Uridine. ITP + Uridine <=> IDP + UMP (R00970). Catalysed by uridine kinase: ADJ73_16135.
  UMP <=> Uridine. dGTP + Uridine <=> dGDP + UMP (R01880). Catalysed by uridine kinase: ADJ73_16135.
  UMP <=> Uridine. dTTP + Uridine <=> dTDP + UMP (R02097). Catalysed by uridine kinase: ADJ73_16135.
  UMP <=> Uridine. dCTP + Uridine <=> dCDP + UMP (R02327). Catalysed by uridine kinase: ADJ73_16135.
  UMP <=> Uridine. dUTP + Uridine <=> dUDP + UMP (R02332). Catalysed by uridine kinase: ADJ73_16135.
  Thiamin diphosphate <=> Thiamin monophosphate. Thiamin diphosphate + H2O <=> Thiamin monophosphate + Orthophosphate (R00615, EC 3.6.1.-). Catalysed by ribosome biogenesis GTPase / thiamine phosphate phosphatase: ADJ73_08940.
  Thiamin diphosphate <=> Thiamin triphosphate. Thiamin diphosphate + ADP <=> Thiamin triphosphate + AMP (R11319, EC 2.7.4.3). Catalysed by adenylate kinase: ADJ73_08175.
  1-Phosphatidyl-D-myo-inositol <=> Inositol 1-phosphate. 1-Phosphatidyl-D-myo-inositol + H2O <=> Inositol 1-phosphate + 1,2-Diacyl-sn-glycerol (R03332, EC 3.1.4.3). Catalysed by phospholipase C: ADJ73_08530.
  Inositol 1-phosphate <=> myo-Inositol. Inositol 1-phosphate + H2O <=> myo-Inositol + Orthophosphate (R01185, EC 3.1.3.25). Catalysed by myo-inositol-1(or 4)-monophosphatase: ADJ73_13305.
  myo-Inositol <=> 2,4,6/3,5-Pentahydroxycyclohexanone. myo-Inositol + NAD+ <=> 2,4,6/3,5-Pentahydroxycyclohexanone + NADH + H+ (R01183, EC 1.1.1.18). Catalysed by myo-inositol 2-dehydrogenase / D-chiro-inositol 1-dehydrogenase: ADJ73_05555, ADJ73_05615.
  2,4,6/3,5-Pentahydroxycyclohexanone <=> 3D-3,5/4-Trihydroxycyclohexane-1,2-dione. 2,4,6/3,5-Pentahydroxycyclohexanone <=> 3D-3,5/4-Trihydroxycyclohexane-1,2-dione + H2O (R02782, EC 4.2.1.44). Catalysed by inosose dehydratase: ADJ73_05545, ADJ73_05550.
  3D-3,5/4-Trihydroxycyclohexane-1,2-dione <=> 5-Deoxy-D-glucuronate. 3D-3,5/4-Trihydroxycyclohexane-1,2-dione + H2O <=> 5-Deoxy-D-glucuronate (R08603, EC 3.7.1.22). Catalysed by 3D-(3,5/4)-trihydroxycyclohexane-1,2-dione acylhydrolase (decyclizing): ADJ73_05435.
  5-Deoxy-D-glucuronate <=> 2-Deoxy-5-keto-D-gluconic acid (R08503, EC 5.3.1.30). Catalysed by 5-deoxy-glucuronate isomerase: ADJ73_05535.
  Triacylated phosphatidyl-myo-inositol dimannoside <=> Triacylated phosphatidyl-myo-inositol trimannoside. GDP-D-mannose + Triacylated phosphatidyl-myo-inositol dimannoside <=> GDP + Triacylated phosphatidyl-myo-inositol trimannoside (R11994, EC 2.4.1.-). Catalysed by alpha-1,6-mannosyltransferase: ADJ73_06815.
  4-Hydroxybenzoate <=> 4-Hydroxybenzaldehyde. 4-Hydroxybenzaldehyde + NAD+ + H2O <=> 4-Hydroxybenzoate + NADH + H+ (R01293, EC 1.2.1.28). Catalysed by benzaldehyde dehydrogenase (NAD): ADJ73_10285.
  4-Hydroxybenzoate <=> 3,4-Dihydroxybenzoate. 4-Hydroxybenzoate + Oxygen + NADPH + H+ <=> 3,4-Dihydroxybenzoate + NADP+ + H2O (R01298, EC 1.14.13.2). Catalysed by p-hydroxybenzoate 3-monooxygenase: ADJ73_05955.
  2-Polyprenyl-6-methoxy-1,4-benzoquinone <=> 2-Polyprenyl-3-methyl-6-methoxy-1,4-benzoquinone. 2-Polyprenyl-6-methoxy-1,4-benzoquinone + S-Adenosyl-L-methionine <=> 2-Polyprenyl-3-methyl-6-methoxy-1,4-benzoquinone + S-Adenosyl-L-homocysteine (R08774). Catalysed by demethylmenaquinone methyltransferase / 2-methoxy-6-polyprenyl-1,4-benzoquinol methylase: ADJ73_07705.
  Links Ubiquinol and Ubiquinone. 2 Ubiquinol + Oxygen + 4 H+ <=> 2 Ubiquinone + 2 H2O + 4 H+ (R11325, EC 7.1.1.7). Catalysed by cytochrome bd ubiquinol oxidase subunit I: ADJ73_03480; cytochrome bd ubiquinol oxidase subunit II: ADJ73_03485.
  UDP-N-acetylmuramoyl-L-alanyl-gamma-D-glutamyl-meso-2,6-diaminopimelate <=> UDP-N-acetylmuramoyl-L-alanyl-D-glutamyl-6-carboxy-L-lysyl-D-alanyl-D-alanine. ATP + UDP-N-acetylmuramoyl-L-alanyl-gamma-D-glutamyl-meso-2,6-diaminopimelate + D-Alanyl-D-alanine <=> ADP + Orthophosphate + UDP-N-acetylmuramoyl-L-alanyl-D-glutamyl-6-carboxy-L-lysyl-D-alanyl-D-alanine (R04617, EC 6.3.2.10). Catalysed by UDP-N-acetylmuramoyl-tripeptide--D-alanyl-D-alanine ligase: ADJ73_06500.
  UDP-N-acetylmuramoyl-L-alanyl-D-glutamyl-6-carboxy-L-lysyl-D-alanyl-D-alanine <=> Undecaprenyl-diphospho-N-acetylmuramoyl-L-alanyl-D-glutamyl-meso-2,6-diaminopimeloyl-D-alanyl-D-alanine. UDP-N-acetylmuramoyl-L-alanyl-D-glutamyl-6-carboxy-L-lysyl-D-alanyl-D-alanine + di-trans,poly-cis-Undecaprenyl phosphate <=> UMP + Undecaprenyl-diphospho-N-acetylmuramoyl-L-alanyl-D-glutamyl-meso-2,6-diaminopimeloyl-D-alanyl-D-alanine (R05630, EC 2.7.8.13). Catalysed by phospho-N-acetylmuramoyl-pentapeptide-transferase: ADJ73_10655.
  Undecaprenyl-diphospho-N-acetylmuramoyl-L-alanyl-D-glutamyl-meso-2,6-diaminopimeloyl-D-alanyl-D-alanine <=> Undecaprenyl-diphospho-N-acetylmuramoyl-(N-acetylglucosamine)-L-alanyl-D-glutamyl-meso-2,6-diaminopimeloyl-D-alanyl-D-alanine. Undecaprenyl-diphospho-N-acetylmuramoyl-L-alanyl-D-glutamyl-meso-2,6-diaminopimeloyl-D-alanyl-D-alanine + UDP-N-acetyl-alpha-D-glucosamine <=> Undecaprenyl-diphospho-N-acetylmuramoyl-(N-acetylglucosamine)-L-alanyl-D-glutamyl-meso-2,6-diaminopimeloyl-D-alanyl-D-alanine + UDP (R05032, EC 2.4.1.227). Catalysed by UDP-N-acetylglucosamine--N-acetylmuramyl-(pentapeptide) pyrophosphoryl-undecaprenol N-acetylglucosamine transferase: ADJ73_10670.
  Sucrose <=> D-Glucose + D-Fructose. Sucrose + H2O <=> D-Fructose + D-Glucose (R00801, EC 3.2.1.10, 3.2.1.20). Catalysed by oligo-1,6-glucosidase: ADJ73_13005; alpha-glucosidase: ADJ73_09665.
  Sucrose <=> D-Fructose. Sucrose + Amylose <=> D-Fructose + Amylose (R01823, EC 2.4.1.4). Catalysed by amylosucrase: ADJ73_06710.
  alpha,alpha-Trehalose <=> D-Glucose. alpha,alpha-Trehalose + Orthophosphate <=> D-Glucose + beta-D-Glucose 1-phosphate (R02727, EC 2.4.1.64). Catalysed by alpha,alpha-trehalose phosphorylase: ADJ73_02140.
  UDP-glucose <=> alpha,alpha'-Trehalose 6-phosphate. UDP-glucose + alpha-D-Glucose 6-phosphate <=> UDP + alpha,alpha'-Trehalose 6-phosphate (R02737, EC 2.4.1.15). Catalysed by trehalose 6-phosphate synthase: ADJ73_01160.
  alpha,alpha'-Trehalose 6-phosphate <=> alpha,alpha-Trehalose. alpha,alpha'-Trehalose 6-phosphate + H2O <=> alpha,alpha-Trehalose + Orthophosphate (R02778, EC 3.1.3.12). Catalysed by trehalose 6-phosphate phosphatase: ADJ73_01165.
  Cellobiose <=> D-Glucose. Cellobiose + H2O <=> 2 D-Glucose (R00306, EC 3.2.1.21). Catalysed by beta-glucosidase: ADJ73_10560.
  Cellodextrin <=> Cellobiose. Cellodextrin + (n-2) H2O <=> (n-2) D-Glucose + Cellobiose (R02887, EC 3.2.1.21). Catalysed by beta-glucosidase: ADJ73_10560.
  beta-D-Glucoside <=> D-Glucose. beta-D-Glucoside + H2O <=> D-Glucose + ROH (R03527, EC 3.2.1.21). Catalysed by beta-glucosidase: ADJ73_10560.
  O-Succinyl-L-homoserine <=> 2-Oxobutanoate. O-Succinyl-L-homoserine + H2O <=> 2-Oxobutanoate + Succinate + Ammonia (R00999, EC 2.5.1.48). Catalysed by cystathionine gamma-synthase: ADJ73_06385, ADJ73_15135.
  O-Succinyl-L-homoserine <=> L-Homocysteine. O-Succinyl-L-homoserine + Hydrogen sulfide <=> L-Homocysteine + Succinate (R01288, EC 2.5.1.48). Catalysed by cystathionine gamma-synthase: ADJ73_06385, ADJ73_15135.
  (Indol-3-yl)acetamide <=> Indole-3-acetate. (Indol-3-yl)acetamide + H2O <=> Indole-3-acetate + Ammonia (R03096, EC 3.5.1.4). Catalysed by amidase: ADJ73_03865.
  Phenylacetyl-CoA <=> Phenylacetic acid. Phenylacetyl-CoA + H2O <=> Phenylacetic acid + CoA (R09840, EC 3.1.2.-). Catalysed by acyl-CoA thioesterase: ADJ73_03425.
  3-Oxoadipyl-CoA <=> 3-Oxoadipate. Succinyl-CoA + 3-Oxoadipate <=> Succinate + 3-Oxoadipyl-CoA (R02990, EC 2.8.3.6). Catalysed by 3-oxoadipate CoA-transferase, alpha subunit: ADJ73_06020; 3-oxoadipate CoA-transferase, beta subunit: ADJ73_06025.
  3-Hydroxyanthranilate <=> Cinnavalininate. 2 3-Hydroxyanthranilate + 4 Oxygen <=> Cinnavalininate + 2 Superoxide + 2 Hydrogen peroxide + 2 H+ (R02670, EC 1.11.1.6). Catalysed by catalase: ADJ73_01410.
  Nicotinate D-ribonucleotide <=> Nicotinate. Nicotinate D-ribonucleotide + Diphosphate + ADP + Orthophosphate <=> Nicotinate + 5-Phospho-alpha-D-ribose 1-diphosphate + ATP + H2O + H+ (R01724, EC 6.3.4.21). Catalysed by nicotinate phosphoribosyltransferase: ADJ73_09390.
  Nicotinate <=> Nicotinamide. Nicotinamide + H2O <=> Nicotinate + Ammonia (R01268, EC 3.5.1.19). Catalysed by nicotinamidase/pyrazinamidase: ADJ73_09385.
  Nicotinate D-ribonucleotide <=> Deamino-NAD+. Deamino-NAD+ + H2O <=> AMP + Nicotinate D-ribonucleotide (R03004, EC 3.6.1.22). Catalysed by NAD+ diphosphatase: ADJ73_08820.
  Nicotinate D-ribonucleotide <=> Nicotinate D-ribonucleoside. Nicotinate D-ribonucleotide + H2O <=> Nicotinate D-ribonucleoside + Orthophosphate (R03346, EC 3.1.3.5). Catalysed by 5'-nucleotidase: ADJ73_09585; 5'-nucleotidase: ADJ73_06770.
  Nicotinate D-ribonucleoside <=> Nicotinate. Nicotinate D-ribonucleoside + Orthophosphate <=> Nicotinate + alpha-D-Ribose 1-phosphate + H+ (R02295, EC 2.4.2.1). Catalysed by purine-nucleoside phosphorylase: ADJ73_16125.
  NAD+ <=> NADP+. ATP + NAD+ <=> ADP + NADP+ (R00104, EC 2.7.1.23). Catalysed by NAD+ kinase: ADJ73_10995.
  NAD+ <=> NADP+. NADPH + NAD+ + H+ <=> NADP+ + NADH + H+ (R13176, EC 7.1.1.1). Catalysed by proton-translocating NAD(P)+ transhydrogenase subunit alpha: ADJ73_02780; proton-translocating NAD(P)+ transhydrogenase subunit beta: pntB (ADJ73_02775).
  dGDP <=> dGTP. dGTP + Pyruvate <=> dGDP + Phosphoenolpyruvate (R01858, EC 2.7.1.40). Catalysed by pyruvate kinase: ADJ73_11450.
  dGDP <=> dGMP. ATP + dGMP <=> ADP + dGDP (R02090, EC 2.7.4.8). Catalysed by guanylate kinase: ADJ73_11270.
  dCDP <=> dCMP. ATP + dCMP <=> ADP + dCDP (R01665, EC 2.7.4.25). Catalysed by CMP/dCMP kinase: ADJ73_12040.
  4-Methyl-2-oxopentanoate <=> L-Leucine. L-Leucine + H2O + NAD+ <=> 4-Methyl-2-oxopentanoate + Ammonia + NADH + H+ (R01088, EC 1.4.1.9). Catalysed by leucine dehydrogenase: ADJ73_06585.
  Links Enzyme N6-(lipoyl)lysine + 4-Methyl-2-oxopentanoate and [Dihydrolipoyllysine-residue (2-methylpropanoyl)transferase] S-(3-methylbutanoyl)dihydrolipoyllysine. 4-Methyl-2-oxopentanoate + Enzyme N6-(lipoyl)lysine <=> [Dihydrolipoyllysine-residue (2-methylpropanoyl)transferase] S-(3-methylbutanoyl)dihydrolipoyllysine + CO2 (R01702, EC 1.2.4.4). Catalysed by 2-oxoisovalerate dehydrogenase E1 component subunit alpha: ADJ73_03280, ADJ73_08260; 2-oxoisovalerate dehydrogenase E1 component subunit beta: ADJ73_03275, ADJ73_08265.
  L-Alanine <=> Pyruvate. L-Alanine + NAD+ + H2O <=> Pyruvate + Ammonia + NADH + H+ (R00396, EC 1.4.1.1). Catalysed by alanine dehydrogenase: ADJ73_12000.
  L-Alanine <=> D-Alanine (R00401, EC 5.1.1.1). Catalysed by alanine racemase: ADJ73_00315, ADJ73_08395.
  Formate <=> CO2. Formate + NAD+ <=> H+ + CO2 + NADH (R00519, EC 1.17.1.9). Catalysed by formate dehydrogenase major subunit: ADJ73_15360, ADJ73_15365; formate dehydrogenase iron-sulfur subunit: ADJ73_15355.
  L-Citrulline <=> L-Arginine. L-Arginine + H2O <=> L-Citrulline + Ammonia (R00552, EC 3.5.3.6). Catalysed by arginine deiminase: ADJ73_04210.
  4-Guanidinobutanamide <=> 4-Guanidinobutanoate. 4-Guanidinobutanamide + H2O <=> 4-Guanidinobutanoate + Ammonia (R03180, EC 3.5.1.4). Catalysed by amidase: ADJ73_03865.
  Indole <=> L-Tryptophan. L-Tryptophan + H2O <=> Indole + Pyruvate + Ammonia (R00673, EC 4.1.99.1). Catalysed by tryptophanase: ADJ73_16090.
  Indole <=> L-Tryptophan. L-Serine + Indole <=> L-Tryptophan + H2O (R00674, EC 4.2.1.20). Catalysed by tryptophan synthase alpha chain: ADJ73_11420; tryptophan synthase beta chain: ADJ73_11415.
  Pyridoxal phosphate <=> Pyridoxamine phosphate. Pyridoxamine phosphate + H2O + Oxygen <=> Pyridoxal phosphate + Ammonia + Hydrogen peroxide (R00277, EC 1.4.3.5). Catalysed by pyridoxamine 5'-phosphate oxidase: ADJ73_00830.
  Pyridoxamine phosphate <=> Pyridoxamine. ATP + Pyridoxamine <=> ADP + Pyridoxamine phosphate (R02493, EC 2.7.1.35). Catalysed by pyridoxine kinase: ADJ73_04265.
  D-Gluconic acid <=> 6-Phospho-D-gluconate. ATP + D-Gluconic acid <=> ADP + 6-Phospho-D-gluconate (R01737, EC 2.7.1.12). Catalysed by gluconokinase: ADJ73_09240; gluconokinase: ADJ73_14600.
  O-Phospho-L-serine <=> L-Cysteine. O-Phospho-L-serine + Hydrogen sulfide <=> L-Cysteine + Orthophosphate (R07274, EC 2.5.1.47). Catalysed by cysteine synthase: ADJ73_01100, ADJ73_03100.
  Thiamine <=> 5-(2-Hydroxyethyl)-4-methylthiazole + 4-Amino-5-hydroxymethyl-2-methylpyrimidine. Thiamine + H2O <=> 4-Amino-5-hydroxymethyl-2-methylpyrimidine + 5-(2-Hydroxyethyl)-4-methylthiazole + H+ (R02133, EC 3.5.99.2). Catalysed by thiaminase (transcriptional activator TenA): ADJ73_01850.
  4-Amino-5-aminomethyl-2-methylpyrimidine <=> 4-Amino-5-hydroxymethyl-2-methylpyrimidine. 4-Amino-5-aminomethyl-2-methylpyrimidine + H2O <=> 4-Amino-5-hydroxymethyl-2-methylpyrimidine + Ammonia (R09993, EC 3.5.99.2). Catalysed by thiaminase (transcriptional activator TenA): ADJ73_01850.
  Thymine <=> Thymidine. Thymidine + Orthophosphate <=> Thymine + 2-Deoxy-D-ribose 1-phosphate (R01570, EC 2.4.2.4). Catalysed by thymidine phosphorylase: ADJ73_16200.
  Thymidine <=> dTMP. ATP + Thymidine <=> ADP + dTMP (R01567, EC 2.7.1.21). Catalysed by thymidine kinase: ADJ73_13340.
  dTTP <=> dTMP. dTTP + H2O <=> dTMP + Diphosphate (R11323, EC 3.6.1.-). Catalysed by nucleoside triphosphate pyrophosphatase: ADJ73_16060.
  Thymidine <=> dTMP. dTMP + H2O <=> Thymidine + Orthophosphate (R01569, EC 3.1.3.5). Catalysed by 5'-nucleotidase: ADJ73_09585; 5'-nucleotidase: ADJ73_06770.
  7,8-Diaminononanoate <=> 8-Amino-7-(carboxyamino)nonanoate. 7,8-Diaminononanoate + CO2 <=> 8-Amino-7-(carboxyamino)nonanoate (R12933, EC 6.3.3.3). Catalysed by dethiobiotin synthetase: ADJ73_01865.
  3-Oxopimeloyl-CoA <=> Glutaryl-CoA. 3-Oxopimeloyl-CoA + CoA <=> Glutaryl-CoA + Acetyl-CoA (R05586, EC 2.3.1.16). Catalysed by acetyl-CoA acyltransferase: ADJ73_13165.
  Biotin <=> Biotinyl-5'-AMP. ATP + Biotin <=> Diphosphate + Biotinyl-5'-AMP (R01074, EC 6.3.4.15). Catalysed by BirA family transcriptional regulator, biotin operon repressor / biotin---[acetyl-CoA-carboxylase] ligase: ADJ73_16030.
  Biotinyl-5'-AMP <=> Holo-[carboxylase]. Biotinyl-5'-AMP + Apo-[carboxylase] <=> AMP + Holo-[carboxylase] (R05145, EC 6.3.4.15). Catalysed by BirA family transcriptional regulator, biotin operon repressor / biotin---[acetyl-CoA-carboxylase] ligase: ADJ73_16030.
  HCO3- <=> CO2. HCO3- + H+ <=> CO2 + H2O (R10092, EC 4.2.1.1). Catalysed by carbonic anhydrase: ADJ73_08300.
  ADP-glucose <=> alpha-Maltose 1-phosphate. ADP-glucose + D-Glucose 1-phosphate <=> ADP + alpha-Maltose 1-phosphate (R11530, EC 2.4.1.342). Catalysed by alpha-maltose-1-phosphate synthase: ADJ73_12920.
  alpha-Maltose 1-phosphate <=> Amylose. alpha-Maltose 1-phosphate + Amylose(n) <=> Orthophosphate + Amylose(n+2) (R09994, EC 2.4.99.16). Catalysed by starch synthase (maltosyl-transferring): ADJ73_15555.
  Starch <=> Dextrin. Starch <=> Dextrin + Maltose (R02112, EC 3.2.1.1, 3.2.1.133). Catalysed by cyclomaltodextrinase / maltogenic alpha-amylase / neopullulanase: ADJ73_04165; maltose alpha-D-glucosyltransferase / alpha-amylase: ADJ73_15560.
  Cyclomaltodextrin <=> Maltodextrin. Cyclomaltodextrin + H2O <=> Maltodextrin (R03122, EC 3.2.1.54). Catalysed by cyclomaltodextrinase / maltogenic alpha-amylase / neopullulanase: ADJ73_04165.
  Maltodextrin <=> Maltose. Maltodextrin + H2O <=> Maltose (R11262, EC 3.2.1.1, 3.2.1.133). Catalysed by cyclomaltodextrinase / maltogenic alpha-amylase / neopullulanase: ADJ73_04165; maltose alpha-D-glucosyltransferase / alpha-amylase: ADJ73_15560.
  Maltose <=> D-Glucose. Maltose + H2O <=> 2 D-Glucose (R00028, EC 3.2.1.20). Catalysed by alpha-glucosidase: ADJ73_09665.
  Maltose <=> alpha,alpha-Trehalose (R01557, EC 5.4.99.16). Catalysed by maltose alpha-D-glucosyltransferase / alpha-amylase: ADJ73_15560.
  Maltose <=> D-Glucose. Amylose + n D-Glucose <=> n Maltose (R05196, EC 2.4.1.25). Catalysed by 4-alpha-glucanotransferase: ADJ73_09680.
  4a-Hydroxytetrahydrobiopterin <=> Dihydrobiopterin. 4a-Hydroxytetrahydrobiopterin <=> Dihydrobiopterin + H2O (R04734, EC 4.2.1.96). Catalysed by 4a-hydroxytetrahydrobiopterin dehydratase: ADJ73_08575.
  Tetrahydrobiopterin <=> 7,8-Dihydrobiopterin. Tetrahydrobiopterin + NADP+ <=> 7,8-Dihydrobiopterin + NADPH + H+ (R11765, EC 1.5.1.3). Catalysed by dihydrofolate reductase: ADJ73_14710.
  Naringenin <=> Naringenin 7-O-beta-D-glucoside. Naringenin 7-O-beta-D-glucoside + H2O <=> Naringenin + beta-D-Glucose (R13081, EC 3.2.1.21). Catalysed by beta-glucosidase: ADJ73_10560.
  (S)-4-Hydroxymandelonitrile <=> Dhurrin. Dhurrin + H2O <=> (S)-4-Hydroxymandelonitrile + beta-D-Glucose (R10035, EC 3.2.1.21). Catalysed by beta-glucosidase: ADJ73_10560.
  Reduced FMN <=> FMN. Reduced FMN + NADP+ <=> FMN + NADPH + H+ (R05706, EC 1.5.1.38). Catalysed by FMN reductase: ADJ73_14235.
  Formaldehyde <=> Formate. Formaldehyde + NAD+ + H2O <=> Formate + NADH + H+ (R00604, EC 1.2.1.46). Catalysed by glutathione-independent formaldehyde dehydrogenase: ADJ73_06845.
  5-Oxoproline <=> L-Glutamate. ATP + 5-Oxoproline + 2 H2O <=> ADP + Orthophosphate + L-Glutamate (R00251, EC 3.5.2.9). Catalysed by 5-oxoprolinase (ATP-hydrolysing) subunit A: ADJ73_04340.
  Propanoate <=> Propanoyl-CoA. ATP + Propanoate + CoA <=> AMP + Diphosphate + Propanoyl-CoA (R00925, EC 6.2.1.1, 6.2.1.17). Catalysed by acetyl-CoA synthetase: ADJ73_02485, ADJ73_15180; propionyl-CoA synthetase: prpE (ADJ73_14810).
  Propanoate <=> Propanoyl phosphate. ATP + Propanoate <=> ADP + Propanoyl phosphate (R01353, EC 2.7.2.1). Catalysed by acetate kinase: ADJ73_12850.
  D-Tagatose 6-phosphate <=> D-Tagatose 1,6-bisphosphate. D-Tagatose 6-phosphate + ATP <=> D-Tagatose 1,6-bisphosphate + ADP (R03236, EC 2.7.1.11). Catalysed by 6-phosphofructokinase 1: ADJ73_04230.
  D-Tagatose 6-phosphate <=> D-Tagatose 1,6-bisphosphate. CTP + D-Tagatose 6-phosphate <=> CDP + D-Tagatose 1,6-bisphosphate (R03237, EC 2.7.1.11). Catalysed by 6-phosphofructokinase 1: ADJ73_04230.
  D-Tagatose 6-phosphate <=> D-Tagatose 1,6-bisphosphate. UTP + D-Tagatose 6-phosphate <=> UDP + D-Tagatose 1,6-bisphosphate (R03238, EC 2.7.1.11). Catalysed by 6-phosphofructokinase 1: ADJ73_04230.
  D-Tagatose 6-phosphate <=> D-Tagatose 1,6-bisphosphate. ITP + D-Tagatose 6-phosphate <=> IDP + D-Tagatose 1,6-bisphosphate (R03239, EC 2.7.1.11). Catalysed by 6-phosphofructokinase 1: ADJ73_04230.
  myo-Inositol 4-phosphate <=> myo-Inositol. myo-Inositol 4-phosphate + H2O <=> myo-Inositol + Orthophosphate (R01186, EC 3.1.3.25). Catalysed by myo-inositol-1(or 4)-monophosphatase: ADJ73_13305.
